1,3-propanediol biosynthesis (engineered) in an organism or community that the file does not name
Subsystem of Mada85 (Talon-Jost/SynCom), a genome-scale metabolic model of an organism or community that the file does not name. It holds 28 reactions and 6 genes.

1. ATP:D-glucose 6-phosphotransferase (rxn00216_c0), EC 2.7.1.1, 2.7.1.2
   D-Glucose + ATP -> H+ + ADP + D-glucose-6-phosphate  (cytosol)
   Genes: gnl_DSMZ_unitig_0_quiver_consensus_1389024_1389956 or gnl_DSMZ_unitig_0_quiver_consensus_1389965_1390927 or gnl_DSMZ_unitig_0_quiver_consensus_1551657_1550896 or gnl_DSMZ_unitig_0_quiver_consensus_1924343_1925011
   KEGG R00299; MetaNetX MNXR100612

2. D-glucose-6-phosphate aldose-ketose-isomerase (rxn00558_c0), EC 5.3.1.9
   D-glucose-6-phosphate <-> D-fructose-6-phosphate  (cytosol)
   KEGG R00771; MetaNetX MNXR106678

3. ATP:D-fructose-6-phosphate 1-phosphotransferase (rxn00545_c0), EC 2.7.1.11
   ATP + D-fructose-6-phosphate -> H+ + ADP + D-fructose-1,6-bisphosphate  (cytosol)
   KEGG R00756; MetaNetX MNXR106666

4. D-fructose-1,6-bisphosphate D-glyceraldehyde-3-phosphate-lyase (glycerone-phosphate-forming) (rxn00786_c0), EC 4.1.2.13, 4.1.2.7
   D-fructose-1,6-bisphosphate <-> Glycerone-phosphate + Glyceraldehyde3-phosphate  (cytosol)
   Genes: gnl_DSMZ_unitig_0_quiver_consensus_216934_217911
   KEGG R01068; MetaNetX MNXR99459

5. sn-Glycerol-3-phosphate:NAD+ 2-oxidoreductase (rxn00611_c0), EC 1.1.1.94
   H+ + NADH + Glycerone-phosphate -> NAD + Glycerol-3-phosphate  (cytosol)
   Genes: gnl_DSMZ_unitig_0_quiver_consensus_964553_965539
   KEGG R00842; MetaNetX MNXR99876

6. Sedoheptulose 1,7-bisphosphate D-glyceraldehyde-3-phosphate-lyase (rxn01334_c0), EC 4.1.2.13, 4.1.2.7
   Sedoheptulose 1,7-bisphosphate <-> Glycerone-phosphate + D-Erythrose4-phosphate  (cytosol)
   Genes: gnl_DSMZ_unitig_0_quiver_consensus_216934_217911
   KEGG R01829; MetaNetX MNXR99461

7. D-Fructose 1-phosphate D-glyceraldehyde-3-phosphate-lyase (rxn01870_c0), EC 4.1.2.13, 4.1.2.7
   D-fructose-1-phosphate <-> Glycerone-phosphate + D-Glyceraldehyde  (cytosol)
   Genes: gnl_DSMZ_unitig_0_quiver_consensus_216934_217911
   KEGG R02568; MetaNetX MNXR99460

8. beta-D-fructose-1,6-bisphosphate D-glyceraldehyde-3-phosphate-lyase (glycerone-phosphate-forming) (rxn15116_c0), EC 4.1.2.13, 4.1.2.7
   1,6-di-O-phosphonato-beta-D-fructofuranose <-> Glycerone-phosphate + Glyceraldehyde3-phosphate  (cytosol)
   Genes: gnl_DSMZ_unitig_0_quiver_consensus_216934_217911

9. CTP:D-fructose-6-phosphate 1-phosphotransferase (rxn00554_c0), EC 2.7.1.11
   CTP + D-fructose-6-phosphate -> H+ + CDP + D-fructose-1,6-bisphosphate  (cytosol)
   KEGG R00767; MetaNetX MNXR106674

10. UTP:D-fructose-6-phosphate 1-phosphotransferase (rxn00556_c0), EC 2.7.1.11
   UTP + D-fructose-6-phosphate -> H+ + UDP + D-fructose-1,6-bisphosphate  (cytosol)
   KEGG R00769; MetaNetX MNXR106676

11. ITP:D-fructose-6-phosphate 1-phosphotransferase (rxn00557_c0), EC 2.7.1.11
   ITP + D-fructose-6-phosphate -> H+ + IDP + D-fructose-1,6-bisphosphate  (cytosol)
   KEGG R00770; MetaNetX MNXR106677

12. beta-D-Glucose 6-phosphate ketol-isomerase (rxn02380_c0), EC 5.3.1.9
   beta-D-Glucose 6-phosphate <-> D-fructose-6-phosphate  (cytosol)

13. alpha-D-Glucose 6-phosphate ketol-isomerase (rxn01977_c0), EC 5.3.1.9
   D-glucose-6-phosphate <-> beta-D-Glucose 6-phosphate  (cytosol)

14. ATP:beta-D-glucose 6-phosphotransferase (rxn01169_c0), EC 2.7.1.1, 2.7.1.2
   beta-D-Glucose + ATP -> H+ + ADP + beta-D-Glucose 6-phosphate  (cytosol)
   Genes: gnl_DSMZ_unitig_0_quiver_consensus_1389024_1389956 or gnl_DSMZ_unitig_0_quiver_consensus_1389965_1390927 or gnl_DSMZ_unitig_0_quiver_consensus_1551657_1550896 or gnl_DSMZ_unitig_0_quiver_consensus_1924343_1925011
   KEGG R01600; MetaNetX MNXR107081

15. ATP:Sedoheptulose 7-phosphate 1-phosphotransferase (rxn01343_c0), EC 2.7.1.11
   ATP + Sedoheptulose7-phosphate -> H+ + ADP + Sedoheptulose 1,7-bisphosphate  (cytosol)
   KEGG R01843; MetaNetX MNXR102510

16. CTP:Sedoheptulose 7-phosphate 1-phosphotransferase (rxn01346_c0), EC 2.7.1.11
   CTP + Sedoheptulose7-phosphate -> H+ + CDP + Sedoheptulose 1,7-bisphosphate  (cytosol)

17. UTP:Sedoheptulose 7-phosphate 1-phosphotransferase (rxn01347_c0), EC 2.7.1.11
   UTP + Sedoheptulose7-phosphate -> H+ + UDP + Sedoheptulose 1,7-bisphosphate  (cytosol)

18. ITP:Sedoheptulose 7-phosphate 1-phosphotransferase (rxn01348_c0), EC 2.7.1.11
   ITP + Sedoheptulose7-phosphate -> H+ + IDP + Sedoheptulose 1,7-bisphosphate  (cytosol)

19. ATP:D-tagatose-6-phosphate 1-phosphotransferase (rxn02314_c0), EC 2.7.1.11
   ATP + D-Tagatose 6-phosphate -> H+ + ADP + D-Tagatose 1,6-biphosphate  (cytosol)
   KEGG R03236; MetaNetX MNXR102509

20. CTP:D-Tagatose 6-phosphate 1-phosphotransferase (rxn02315_c0), EC 2.7.1.11
   CTP + D-Tagatose 6-phosphate -> H+ + CDP + D-Tagatose 1,6-biphosphate  (cytosol)
   KEGG R03237; MetaNetX MNXR108039

21. UTP:D-Tagatose 6-phosphate 1-phosphotransferase (rxn02316_c0), EC 2.7.1.11
   UTP + D-Tagatose 6-phosphate -> H+ + UDP + D-Tagatose 1,6-biphosphate  (cytosol)
   KEGG R03238; MetaNetX MNXR108040

22. ITP:D-Tagatose 6-phosphate 1-phosphotransferase (rxn02317_c0), EC 2.7.1.11
   ITP + D-Tagatose 6-phosphate -> H+ + IDP + D-Tagatose 1,6-biphosphate  (cytosol)
   KEGG R03239; MetaNetX MNXR108041

23. ATP:alpha-D-glucose 6-phosphotransferase (rxn15249_c0), EC 2.7.1.1, 2.7.1.2
   ATP + ALPHA-D-GLUCOSE -> H+ + ADP + 6-O-phosphonato-alpha-D-glucopyranose  (cytosol)
   Genes: gnl_DSMZ_unitig_0_quiver_consensus_1389024_1389956 or gnl_DSMZ_unitig_0_quiver_consensus_1389965_1390927 or gnl_DSMZ_unitig_0_quiver_consensus_1551657_1550896 or gnl_DSMZ_unitig_0_quiver_consensus_1924343_1925011

24. alpha-D-Glucose 6-phosphate ketol-isomerase (rxn15364_c0), EC 5.3.1.9
   6-O-phosphonato-alpha-D-glucopyranose <-> 6-O-phosphonato-beta-D-fructofuranose  (cytosol)

25. CTP:D-fructose-6-phosphate 1-phosphotransferase (rxn15063_c0), EC 2.7.1.11
   CTP + 6-O-phosphonato-beta-D-fructofuranose -> H+ + CDP + 1,6-di-O-phosphonato-beta-D-fructofuranose  (cytosol)

26. UTP:D-fructose-6-phosphate 1-phosphotransferase (rxn15065_c0), EC 2.7.1.11
   UTP + 6-O-phosphonato-beta-D-fructofuranose -> H+ + UDP + 1,6-di-O-phosphonato-beta-D-fructofuranose  (cytosol)

27. ITP:D-fructose-6-phosphate 1-phosphotransferase (rxn15066_c0), EC 2.7.1.11
   ITP + 6-O-phosphonato-beta-D-fructofuranose -> H+ + IDP + 1,6-di-O-phosphonato-beta-D-fructofuranose  (cytosol)

28. ATP:D-fructose-6-phosphate 1-phosphotransferase (rxn15493_c0), EC 2.7.1.11
   ATP + 6-O-phosphonato-beta-D-fructofuranose -> H+ + ADP + 1,6-di-O-phosphonato-beta-D-fructofuranose  (cytosol)